Aliivibrio_sp_A23_bc67_testmultiplegenomes (TheMEMOLab/SalmonMicrobialGenomeAtlas_SMGA): Arginine and proline metabolism
Organism: an organism or community that the file does not name
27 reactions and 29 genes.

1. 5-deoxyadenosine nuclosidase (5DOAN)
   5-Deoxyadenosine + Water → 5-deoxyribose + Adenine  (cytosol)

2. acetylglutamate kinase (ACGK), EC 2.7.2.8
   N-acetyl-L-glutamate(2-) + ATP → N-acetyl-L-gamma-glutamyl phosphate(3-) + ADP  (cytosol)
   Genes: Aliivibrio_sp._A23_bc67__testmultiplegenomes.RAST.CDS.498

3. amidase (AMID), EC 3.5.1.4
   4-Guanidinobutanamide + Water → 4-Guanidinobutanoate + Ammonium  (cytosol)
   Genes: Aliivibrio_sp._A23_bc67__testmultiplegenomes.RAST.CDS.2668

4. amidase (AMID2), EC 3.5.1.11, 3.5.1.4
   Water + 2-Phenylacetamide → Ammonium + phenylacetate  (cytosol)
   Genes: Aliivibrio_sp._A23_bc67__testmultiplegenomes.RAST.CDS.2668

5. amidase (AMID4), EC 3.5.1.4
   Acetamide + Water → Acetate + Ammonium  (cytosol)
   Genes: Aliivibrio_sp._A23_bc67__testmultiplegenomes.RAST.CDS.2668

6. amidase (AMID5), EC 3.5.1.4
   Acrylamide + Water → acrylate + Ammonium  (cytosol)
   Genes: Aliivibrio_sp._A23_bc67__testmultiplegenomes.RAST.CDS.2668

7. Arginine deiminase (ARGDA)
   L-arginine + Water → L-citrulline + Ammonium  (cytosol)
   Genes: Aliivibrio_sp._A23_bc67__testmultiplegenomes.RAST.CDS.2637

8. arginine decarboxylase (ARGDC), EC 4.1.1.19
   L-arginine + proton → agmatinium(2+) + Carbon dioxide  (cytosol)
   Genes: Aliivibrio_sp._A23_bc67__testmultiplegenomes.RAST.CDS.4072

9. agmatinase (AGMT), EC 3.5.3.11
   agmatinium(2+) + Water → Putrescine + Urea  (cytosol)
   Genes: Aliivibrio_sp._A23_bc67__testmultiplegenomes.RAST.CDS.4073

10. carboxyspermidine:NADP+ oxidoreductase (CSPMDDH), EC 1.5.1.43
   L-Aspartate 4-semialdehyde + Nicotinamide adenine dinucleotide phosphate - reduced + Putrescine ⇌ Carboxyspermidine + Water + Nicotinamide adenine dinucleotide phosphate  (cytosol)
   Genes: Aliivibrio_sp._A23_bc67__testmultiplegenomes.RAST.CDS.1180

11. carboxyspermidine decarboxylase (CSPMDDC), EC 4.1.1, 4.1.1.96
   Carboxyspermidine + 2 proton → Carbon dioxide + Spermidine  (cytosol)
   Genes: Aliivibrio_sp._A23_bc67__testmultiplegenomes.RAST.CDS.1181

12. Spermidine acetyltransferase (SPMDAT1), EC 2.3.1.57
   Acetyl-CoA + Spermidine → N(1)-acetylspermidinium(2+) + Coenzyme A + proton  (cytosol)
   Genes: Aliivibrio_sp._A23_bc67__testmultiplegenomes.RAST.CDS.3253

13. Spermidine acetyltransferase (N8) (SPMDAT2), EC 2.3.1.57, 2.6.1.29
   Acetyl-CoA + Spermidine → Coenzyme A + proton + N(8)-acetylspermidinium(2+)  (cytosol)
   Genes: Aliivibrio_sp._A23_bc67__testmultiplegenomes.RAST.CDS.3253

14. urease (UREA), EC 3.5.1.5
   Water + 2 proton + Urea → Carbon dioxide + 2 Ammonium  (cytosol)
   Genes: (Aliivibrio_sp._A23_bc67__testmultiplegenomes.RAST.CDS.2361 and Aliivibrio_sp._A23_bc67__testmultiplegenomes.RAST.CDS.2362 and Aliivibrio_sp._A23_bc67__testmultiplegenomes.RAST.CDS.2363 and Aliivibrio_sp._A23_bc67__testmultiplegenomes.RAST.CDS.2357) or (Aliivibrio_sp._A23_bc67__testmultiplegenomes.RAST.CDS.2360 and Aliivibrio_sp._A23_bc67__testmultiplegenomes.RAST.CDS.2358 and Aliivibrio_sp._A23_bc67__testmultiplegenomes.RAST.CDS.2359)

15. Arginine succinyltransferase (AST), EC 2.3.1.109
   L-arginine + Succinyl-CoA → Coenzyme A + proton + N2-Succinyl-L-arginine  (cytosol)
   Genes: Aliivibrio_sp._A23_bc67__testmultiplegenomes.RAST.CDS.520

16. Succinylarginine dihydrolase (SADH), EC 3.5.3.23
   2 Water + 2 proton + N2-Succinyl-L-arginine → Carbon dioxide + 2 Ammonium + N2-Succinyl-L-ornithine  (cytosol)
   Genes: Aliivibrio_sp._A23_bc67__testmultiplegenomes.RAST.CDS.4045

17. Succinylornithine transaminase (SOTA), EC 2.6.1.81
   2-Oxoglutarate + N2-Succinyl-L-ornithine → L-glutamate + N2-Succinyl-L-glutamate 5-semialdehyde  (cytosol)
   Genes: Aliivibrio_sp._A23_bc67__testmultiplegenomes.RAST.CDS.519

18. glutamate 5-kinase (GLU5K), EC 2.7.2.11
   ATP + L-glutamate → ADP + L-Glutamate 5-phosphate  (cytosol)
   Genes: Aliivibrio_sp._A23_bc67__testmultiplegenomes.RAST.CDS.2280

19. Glutamate-5-semialdehyde dehydrogenase, reversible (G5SDr)
   L-Glutamate 5-phosphate + proton + Nicotinamide adenine dinucleotide phosphate - reduced ⇌ L-Glutamate 5-semialdehyde + Nicotinamide adenine dinucleotide phosphate + hydrogenphosphate  (cytosol)
   Genes: Aliivibrio_sp._A23_bc67__testmultiplegenomes.RAST.CDS.2279

20. Succinylglutamic semialdehyde dehydrogenase (SGSAD), EC 1.2.1.71
   Water + Nicotinamide adenine dinucleotide + N2-Succinyl-L-glutamate 5-semialdehyde → 2 proton + Nicotinamide adenine dinucleotide - reduced + N2-Succinyl-L-glutamate  (cytosol)
   Genes: Aliivibrio_sp._A23_bc67__testmultiplegenomes.RAST.CDS.521

21. Succinylglutamate desuccinylase (SGDS), EC 3.5.1.96
   Water + N2-Succinyl-L-glutamate → L-glutamate + Succinate  (cytosol)
   Genes: Aliivibrio_sp._A23_bc67__testmultiplegenomes.RAST.CDS.1750

22. Creatinine iminohydrolase (CRTNIH)
   creatinine + Water + proton ⇌ N-Methylhydantoin + Ammonium  (cytosol)
   Genes: Aliivibrio_sp._A23_bc67__testmultiplegenomes.RAST.CDS.2499

23. 2-dehydro-3-deoxy-phosphogluconate aldolase (DDPGA), EC 4.1.3.16, 4.1.3.42
   4-hydroxy-2-oxoglutarate(2-) ⇌ glyoxylate + Pyruvate  (cytosol)
   Genes: (Aliivibrio_sp._A23_bc67__testmultiplegenomes.RAST.CDS.154 or Aliivibrio_sp._A23_bc67__testmultiplegenomes.RAST.CDS.3492 or Aliivibrio_sp._A23_bc67__testmultiplegenomes.RAST.CDS.1704) and (Aliivibrio_sp._A23_bc67__testmultiplegenomes.RAST.CDS.1704 or Aliivibrio_sp._A23_bc67__testmultiplegenomes.RAST.CDS.154 or Aliivibrio_sp._A23_bc67__testmultiplegenomes.RAST.CDS.3492)

24. methylthioadenosine nucleosidase (MTAN), EC 3.2.2.16, 3.2.2.9
   5-Methylthioadenosine + Water → 5-Methylthio-D-ribose + Adenine  (cytosol)
   Genes: Aliivibrio_sp._A23_bc67__testmultiplegenomes.RAST.CDS.672 and Aliivibrio_sp._A23_bc67__testmultiplegenomes.RAST.CDS.672

25. L-ProlineNADP+ 5-oxidoreductase (P5CRyr)
   Nicotinamide adenine dinucleotide phosphate + L-proline ⇌ 1-Pyrroline-5-carboxylate + 2 proton + Nicotinamide adenine dinucleotide phosphate - reduced  (cytosol)
   Genes: Aliivibrio_sp._A23_bc67__testmultiplegenomes.RAST.CDS.2616

26. L-ProlineNAD+ 5-Oxidoreductase (PRO1x), EC 1.5.1.2, 1.5.99.8
   Nicotinamide adenine dinucleotide + L-proline → 1-Pyrroline-5-carboxylate + 2 proton + Nicotinamide adenine dinucleotide - reduced  (cytosol)
   Genes: Aliivibrio_sp._A23_bc67__testmultiplegenomes.RAST.CDS.2616

27. Proline Dehydrogenase (PROD2), EC 1.5.-.-, 1.5.99.8
   Flavin adenine dinucleotide oxidized + L-proline → 1-Pyrroline-5-carboxylate + Flavin adenine dinucleotide reduced + proton  (cytosol)
   Genes: Aliivibrio_sp._A23_bc67__testmultiplegenomes.RAST.CDS.4083

Genes: Aliivibrio_sp._A23_bc67__testmultiplegenomes.RAST.CDS.498, Aliivibrio_sp._A23_bc67__testmultiplegenomes.RAST.CDS.4073, Aliivibrio_sp._A23_bc67__testmultiplegenomes.RAST.CDS.2668, Aliivibrio_sp._A23_bc67__testmultiplegenomes.RAST.CDS.2637, Aliivibrio_sp._A23_bc67__testmultiplegenomes.RAST.CDS.4072, Aliivibrio_sp._A23_bc67__testmultiplegenomes.RAST.CDS.520, Aliivibrio_sp._A23_bc67__testmultiplegenomes.RAST.CDS.2499, Aliivibrio_sp._A23_bc67__testmultiplegenomes.RAST.CDS.1181, Aliivibrio_sp._A23_bc67__testmultiplegenomes.RAST.CDS.1180, Aliivibrio_sp._A23_bc67__testmultiplegenomes.RAST.CDS.154, Aliivibrio_sp._A23_bc67__testmultiplegenomes.RAST.CDS.3492, Aliivibrio_sp._A23_bc67__testmultiplegenomes.RAST.CDS.1704, Aliivibrio_sp._A23_bc67__testmultiplegenomes.RAST.CDS.2279, Aliivibrio_sp._A23_bc67__testmultiplegenomes.RAST.CDS.2280, Aliivibrio_sp._A23_bc67__testmultiplegenomes.RAST.CDS.672, Aliivibrio_sp._A23_bc67__testmultiplegenomes.RAST.CDS.2616, Aliivibrio_sp._A23_bc67__testmultiplegenomes.RAST.CDS.4083, Aliivibrio_sp._A23_bc67__testmultiplegenomes.RAST.CDS.4045, Aliivibrio_sp._A23_bc67__testmultiplegenomes.RAST.CDS.1750, Aliivibrio_sp._A23_bc67__testmultiplegenomes.RAST.CDS.521, Aliivibrio_sp._A23_bc67__testmultiplegenomes.RAST.CDS.519, Aliivibrio_sp._A23_bc67__testmultiplegenomes.RAST.CDS.3253, Aliivibrio_sp._A23_bc67__testmultiplegenomes.RAST.CDS.2361, Aliivibrio_sp._A23_bc67__testmultiplegenomes.RAST.CDS.2362, Aliivibrio_sp._A23_bc67__testmultiplegenomes.RAST.CDS.2363, Aliivibrio_sp._A23_bc67__testmultiplegenomes.RAST.CDS.2357, Aliivibrio_sp._A23_bc67__testmultiplegenomes.RAST.CDS.2360, Aliivibrio_sp._A23_bc67__testmultiplegenomes.RAST.CDS.2358, Aliivibrio_sp._A23_bc67__testmultiplegenomes.RAST.CDS.2359